pentose phosphate pathway (partial) in an organism or community that the file does not name
Subsystem of filtered-Reactions.tbl (DriesClose/Validation-PaRMMoSaHN), a genome-scale metabolic model of an organism or community that the file does not name. It holds 11 reactions and 3 genes.

reaction | equation | compartment | EC | gene rule | PMID
D-Ribulose-5-phosphate 3-epimerase | D-Ribulose5-phosphate <-> D-Xylulose5-phosphate | cytosol | 5.1.3.1 | BCPNCO_08930 | -
D-Fructose 6-phosphate:D-glyceraldehyde-3-phosphate glycolaldehyde transferase | D-fructose-6-phosphate + Glyceraldehyde3-phosphate <-> D-Xylulose5-phosphate + D-Erythrose4-phosphate | cytosol | 2.2.1.1 | BCPNCO_04985 or BCPNCO_07055 | -
Sedoheptulose-7-phosphate:D-glyceraldehyde-3-phosphate glycolaldehyde transferase | Glyceraldehyde3-phosphate + Sedoheptulose7-phosphate <-> ribose-5-phosphate + D-Xylulose5-phosphate | cytosol | 2.2.1.1 | BCPNCO_04985 or BCPNCO_07055 | -
sedoheptulose-7-phosphate:D-glyceraldehyde-3-phosphate glycolaldehydetransferase | ribose-5-phosphate + Aminofructose 6-phosphate <-> Sedoheptulose7-phosphate + Iminoerythrose 4-phosphate | cytosol | 2.2.1.1 | BCPNCO_04985 or BCPNCO_07055 | -
D-Sedoheptulose-7-phosphate:thiamin diphosphate glycolaldehydetransferase | TPP + Sedoheptulose7-phosphate <-> ribose-5-phosphate + 2-(1,2-Dihydroxyethyl)-TPP | cytosol | 2.2.1.1 | BCPNCO_04985 or BCPNCO_07055 | -
D-xylulose-5-phosphate:thiamin diphosphate glycolaldehydetransferase | TPP + D-Xylulose5-phosphate <-> Glyceraldehyde3-phosphate + 2-(1,2-Dihydroxyethyl)-TPP | cytosol | 2.2.1.1 | BCPNCO_04985 or BCPNCO_07055 | -
Sedoheptulose-7-phosphate:D-glyceraldehyde-3-phosphate glycolaldehyde transferase | Glyceraldehyde3-phosphate + Sedoheptulose7-phosphate <-> D-Xylulose5-phosphate + alpha-D-Ribose 5-phosphate | cytosol | 2.2.1.1 | BCPNCO_04985 or BCPNCO_07055 | -
beta-D-Fructose 6-phosphate:D-glyceraldehyde-3-phosphate glycolaldehyde transferase | Glyceraldehyde3-phosphate + 6-O-phosphonato-beta-D-fructofuranose <-> D-Xylulose5-phosphate + D-Erythrose4-phosphate | cytosol | 2.2.1.1 | BCPNCO_04985 or BCPNCO_07055 | -
sedoheptulose-7-phosphate:D-glyceraldehyde-3-phosphate glycolaldehydetransferase | Aminofructose 6-phosphate + alpha-D-Ribose 5-phosphate <-> Sedoheptulose7-phosphate + Iminoerythrose 4-phosphate | cytosol | 2.2.1.1 | BCPNCO_04985 or BCPNCO_07055 | -
D-Sedoheptulose-7-phosphate:thiamin diphosphate glycolaldehydetransferase | TPP + Sedoheptulose7-phosphate <-> 2-(1,2-Dihydroxyethyl)-TPP + alpha-D-Ribose 5-phosphate | cytosol | 2.2.1.1 | BCPNCO_04985 or BCPNCO_07055 | -
Ribulose Phosphate 3 Epimerase | L-ribulose-5-phosphate <-> L-Xylulose 5-phosphate | cytosol | 5.1.3.1 | BCPNCO_08930 | -